# Fatty acid metabolism - Fusobacterium nucleatum subsp. nucleatum ATCC 25586
KEGG pathway fnu01212
Organism: Fusobacterium nucleatum subsp. nucleatum ATCC 25586 (Prokaryotes > Bacteria > Fusobacteriota > Fusobacterium)
Derived from the reference map by orthology, which does not show that the pathway is active here.
Class: Pathway map

## Fatty acid biosynthesis, elongation (module M00083, complete in this genome)
1. Acetyl-[acyl-carrier protein] + Malonyl-[acyl-carrier protein] => Acetoacetyl-[acp]. Acetyl-[acyl-carrier protein] + Malonyl-[acyl-carrier protein] <=> Acetoacetyl-[acp] + CO2 + Acyl-carrier protein (R04355, EC 2.3.1.179). Catalysed by 3-oxoacyl-[acyl-carrier-protein] synthase II: FN0151.
2. Acetoacetyl-[acp] => (3R)-3-Hydroxybutanoyl-[acyl-carrier protein]. (3R)-3-Hydroxybutanoyl-[acyl-carrier protein] + NADP+ <=> Acetoacetyl-[acp] + NADPH + H+ (R04533, EC 1.1.1.100). Catalysed by 3-oxoacyl-[acyl-carrier protein] reductase: FN0494.
3. (3R)-3-Hydroxybutanoyl-[acyl-carrier protein] => But-2-enoyl-[acyl-carrier protein]. (3R)-3-Hydroxybutanoyl-[acyl-carrier protein] <=> But-2-enoyl-[acyl-carrier protein] + H2O (R04428, EC 4.2.1.59). Catalysed by 3-hydroxyacyl-[acyl-carrier-protein] dehydratase: FN0594.
4. But-2-enoyl-[acyl-carrier protein] => Butyryl-[acp]. Butyryl-[acp] + NAD+ <=> But-2-enoyl-[acyl-carrier protein] + NADH + H+ (R04429, EC 1.3.1.9). Catalysed by enoyl-[acyl-carrier protein] reductase II: FN0174.
5. Butyryl-[acp] + Malonyl-[acyl-carrier protein] => 3-Oxohexanoyl-[acp]. Butyryl-[acp] + Malonyl-[acyl-carrier protein] <=> 3-Oxohexanoyl-[acp] + CO2 + Acyl-carrier protein (R04952, EC 2.3.1.179). Catalysed by 3-oxoacyl-[acyl-carrier-protein] synthase II: FN0151.
6. 3-Oxohexanoyl-[acp] => (3R)-3-Hydroxyhexanoyl-[acyl-carrier protein]. (3R)-3-Hydroxyhexanoyl-[acyl-carrier protein] + NADP+ <=> 3-Oxohexanoyl-[acp] + NADPH + H+ (R04953, EC 1.1.1.100). Catalysed by 3-oxoacyl-[acyl-carrier protein] reductase: FN0494.
7. (3R)-3-Hydroxyhexanoyl-[acyl-carrier protein] => trans-Hex-2-enoyl-[acp]. (3R)-3-Hydroxyhexanoyl-[acyl-carrier protein] <=> trans-Hex-2-enoyl-[acp] + H2O (R04954, EC 4.2.1.59). Catalysed by 3-hydroxyacyl-[acyl-carrier-protein] dehydratase: FN0594.
8. trans-Hex-2-enoyl-[acp] => Hexanoyl-[acp]. Hexanoyl-[acp] + NAD+ <=> trans-Hex-2-enoyl-[acp] + NADH + H+ (R04955, EC 1.3.1.9). Catalysed by enoyl-[acyl-carrier protein] reductase II: FN0174.
9. Hexanoyl-[acp] + Malonyl-[acyl-carrier protein] => 3-Oxooctanoyl-[acp]. Hexanoyl-[acp] + Malonyl-[acyl-carrier protein] <=> 3-Oxooctanoyl-[acp] + CO2 + Acyl-carrier protein (R04957, EC 2.3.1.179). Catalysed by 3-oxoacyl-[acyl-carrier-protein] synthase II: FN0151.
10. 3-Oxooctanoyl-[acp] => (3R)-3-Hydroxyoctanoyl-[acyl-carrier protein]. (3R)-3-Hydroxyoctanoyl-[acyl-carrier protein] + NADP+ <=> 3-Oxooctanoyl-[acp] + NADPH + H+ (R04536, EC 1.1.1.100). Catalysed by 3-oxoacyl-[acyl-carrier protein] reductase: FN0494.
11. (3R)-3-Hydroxyoctanoyl-[acyl-carrier protein] => trans-Oct-2-enoyl-[acp]. (3R)-3-Hydroxyoctanoyl-[acyl-carrier protein] <=> trans-Oct-2-enoyl-[acp] + H2O (R04537, EC 4.2.1.59). Catalysed by 3-hydroxyacyl-[acyl-carrier-protein] dehydratase: FN0594.
12. trans-Oct-2-enoyl-[acp] => Octanoyl-[acp]. Octanoyl-[acp] + NAD+ <=> trans-Oct-2-enoyl-[acp] + NADH + H+ (R04958, EC 1.3.1.9). Catalysed by enoyl-[acyl-carrier protein] reductase II: FN0174.
13. Octanoyl-[acp] + Malonyl-[acyl-carrier protein] => 3-Oxodecanoyl-[acp]. Octanoyl-[acp] + Malonyl-[acyl-carrier protein] <=> 3-Oxodecanoyl-[acp] + CO2 + Acyl-carrier protein (R04960, EC 2.3.1.179). Catalysed by 3-oxoacyl-[acyl-carrier-protein] synthase II: FN0151.
14. 3-Oxodecanoyl-[acp] => (3R)-3-Hydroxydecanoyl-[acyl-carrier protein]. (3R)-3-Hydroxydecanoyl-[acyl-carrier protein] + NADP+ <=> 3-Oxodecanoyl-[acp] + NADPH (R04534, EC 1.1.1.100). Catalysed by 3-oxoacyl-[acyl-carrier protein] reductase: FN0494.
15. (3R)-3-Hydroxydecanoyl-[acyl-carrier protein] => trans-Dec-2-enoyl-[acp]. (3R)-3-Hydroxydecanoyl-[acyl-carrier protein] <=> trans-Dec-2-enoyl-[acp] + H2O (R04535, EC 4.2.1.59). Catalysed by 3-hydroxyacyl-[acyl-carrier-protein] dehydratase: FN0594.
16. trans-Dec-2-enoyl-[acp] => Decanoyl-[acp]. Decanoyl-[acp] + NAD+ <=> trans-Dec-2-enoyl-[acp] + NADH + H+ (R04961, EC 1.3.1.9). Catalysed by enoyl-[acyl-carrier protein] reductase II: FN0174.
17. Decanoyl-[acp] + Malonyl-[acyl-carrier protein] => 3-Oxododecanoyl-[acp]. Decanoyl-[acp] + Malonyl-[acyl-carrier protein] <=> 3-Oxododecanoyl-[acp] + CO2 + Acyl-carrier protein (R04963, EC 2.3.1.179). Catalysed by 3-oxoacyl-[acyl-carrier-protein] synthase II: FN0151.
18. 3-Oxododecanoyl-[acp] => (3R)-3-Hydroxydodecanoyl-[acyl-carrier protein]. (3R)-3-Hydroxydodecanoyl-[acyl-carrier protein] + NADP+ <=> 3-Oxododecanoyl-[acp] + NADPH + H+ (R04964, EC 1.1.1.100). Catalysed by 3-oxoacyl-[acyl-carrier protein] reductase: FN0494.
19. (3R)-3-Hydroxydodecanoyl-[acyl-carrier protein] => trans-Dodec-2-enoyl-[acp]. (3R)-3-Hydroxydodecanoyl-[acyl-carrier protein] <=> trans-Dodec-2-enoyl-[acp] + H2O (R04965, EC 4.2.1.59). Catalysed by 3-hydroxyacyl-[acyl-carrier-protein] dehydratase: FN0594.
20. trans-Dodec-2-enoyl-[acp] => Dodecanoyl-[acyl-carrier protein]. Dodecanoyl-[acyl-carrier protein] + NAD+ <=> trans-Dodec-2-enoyl-[acp] + NADH + H+ (R04724, EC 1.3.1.9). Catalysed by enoyl-[acyl-carrier protein] reductase II: FN0174.
21. Dodecanoyl-[acyl-carrier protein] + Malonyl-[acyl-carrier protein] => 3-Oxotetradecanoyl-[acp]. Dodecanoyl-[acyl-carrier protein] + Malonyl-[acyl-carrier protein] <=> 3-Oxotetradecanoyl-[acp] + CO2 + Acyl-carrier protein (R04726, EC 2.3.1.179). Catalysed by 3-oxoacyl-[acyl-carrier-protein] synthase II: FN0151.
22. 3-Oxotetradecanoyl-[acp] => (3R)-3-Hydroxytetradecanoyl-[acyl-carrier protein]. (3R)-3-Hydroxytetradecanoyl-[acyl-carrier protein] + NADP+ <=> 3-Oxotetradecanoyl-[acp] + NADPH + H+ (R04566, EC 1.1.1.100). Catalysed by 3-oxoacyl-[acyl-carrier protein] reductase: FN0494.
23. (3R)-3-Hydroxytetradecanoyl-[acyl-carrier protein] => trans-Tetradec-2-enoyl-[acp]. (3R)-3-Hydroxytetradecanoyl-[acyl-carrier protein] <=> trans-Tetradec-2-enoyl-[acp] + H2O (R04568, EC 4.2.1.59). Catalysed by 3-hydroxyacyl-[acyl-carrier-protein] dehydratase: FN0594.
24. trans-Tetradec-2-enoyl-[acp] => Tetradecanoyl-[acp]. Tetradecanoyl-[acp] + NAD+ <=> trans-Tetradec-2-enoyl-[acp] + NADH + H+ (R04966, EC 1.3.1.9). Catalysed by enoyl-[acyl-carrier protein] reductase II: FN0174.
25. Tetradecanoyl-[acp] + Malonyl-[acyl-carrier protein] => 3-Oxohexadecanoyl-[acp]. Tetradecanoyl-[acp] + Malonyl-[acyl-carrier protein] <=> 3-Oxohexadecanoyl-[acp] + CO2 + Acyl-carrier protein (R04968, EC 2.3.1.179). Catalysed by 3-oxoacyl-[acyl-carrier-protein] synthase II: FN0151.
26. 3-Oxohexadecanoyl-[acp] => (3R)-3-Hydroxypalmitoyl-[acyl-carrier protein]. (3R)-3-Hydroxypalmitoyl-[acyl-carrier protein] + NADP+ <=> 3-Oxohexadecanoyl-[acp] + NADPH + H+ (R04543, EC 1.1.1.100). Catalysed by 3-oxoacyl-[acyl-carrier protein] reductase: FN0494.
27. (3R)-3-Hydroxypalmitoyl-[acyl-carrier protein] => trans-Hexadec-2-enoyl-[acp]. (3R)-3-Hydroxypalmitoyl-[acyl-carrier protein] <=> trans-Hexadec-2-enoyl-[acp] + H2O (R04544, EC 4.2.1.59). Catalysed by 3-hydroxyacyl-[acyl-carrier-protein] dehydratase: FN0594.
28. trans-Hexadec-2-enoyl-[acp] => Hexadecanoyl-[acp]. Hexadecanoyl-[acp] + NAD+ <=> trans-Hexadec-2-enoyl-[acp] + NADH + H+ (R04969, EC 1.3.1.9). Catalysed by enoyl-[acyl-carrier protein] reductase II: FN0174.

## Fatty acid biosynthesis, initiation (module M00082, partly present)
1. Acetyl-CoA => Malonyl-CoA. ATP + Acetyl-CoA + HCO3- <=> ADP + Orthophosphate + Malonyl-CoA (R00742, EC 6.4.1.2). Catalysed by acetyl-CoA carboxylase carboxyl transferase subunit alpha: FN0409; acetyl-CoA carboxylase carboxyl transferase subunit beta: FN0408.
2. Malonyl-CoA => Malonyl-[acyl-carrier protein]. Malonyl-CoA + Acyl-carrier protein <=> CoA + Malonyl-[acyl-carrier protein] (R01626, EC 2.3.1.39). Catalysed by [acyl-carrier-protein] S-malonyltransferase: FN0149.
3. From the substrate of step 1: Acetyl-CoA => Acetyl-[acyl-carrier protein]. Reaction R01624. No gene is listed for this step.
4. Acetyl-[acyl-carrier protein] + Malonyl-[acyl-carrier protein] => Acetoacetyl-[acp]. Reaction R04355 (FN0151), as in step 1 of module M00083.
  Alternative to steps 3-4: Acetyl-CoA + Malonyl-[acyl-carrier protein] => Acetoacetyl-[acp]. Acetyl-CoA + Malonyl-[acyl-carrier protein] <=> Acetoacetyl-[acp] + CoA + CO2 (R10707, EC 2.3.1.180). Catalysed by 3-oxoacyl-[acyl-carrier-protein] synthase III: FN0148, FN1850.

## Further reactions
  Hexanoyl-CoA => trans-Hex-2-enoyl-CoA. Hexanoyl-CoA + FAD <=> trans-Hex-2-enoyl-CoA + FADH2 (R04751, EC 1.3.8.1). Catalysed by butyryl-CoA dehydrogenase: FN0783, FN1424, FN1535.
  3-Oxohexanoyl-CoA <=> Butanoyl-CoA + Acetyl-CoA. Acetyl-CoA + Butanoyl-CoA <=> CoA + 3-Oxohexanoyl-CoA (R01177, EC 2.3.1.9). Catalysed by acetyl-CoA C-acetyltransferase: FN0495.
  Butanoyl-CoA <=> Crotonoyl-CoA. Butanoyl-CoA + FAD <=> FADH2 + Crotonoyl-CoA (R01175, EC 1.3.8.1). Catalysed by butyryl-CoA dehydrogenase: FN0783, FN1424, FN1535.
  Acetoacetyl-CoA <=> Acetyl-CoA. 2 Acetyl-CoA <=> CoA + Acetoacetyl-CoA (R00238, EC 2.3.1.9). Catalysed by acetyl-CoA C-acetyltransferase: FN0495.
  Hexadecanoic acid => Palmitoyl-CoA. ATP + Hexadecanoic acid + CoA <=> AMP + Palmitoyl-CoA + Diphosphate (R01280, EC 6.2.1.3). Catalysed by long-chain-fatty-acid---CoA ligase: FN0867, FN1122.
  Hexadecanoyl-[acp] => 3-Oxostearoyl-[acp]. Hexadecanoyl-[acp] + Malonyl-[acyl-carrier protein] <=> 3-Oxostearoyl-[acp] + Acyl-carrier protein + CO2 (R07762, EC 2.3.1.179). Catalysed by 3-oxoacyl-[acyl-carrier-protein] synthase II: FN0151.
  3-Oxostearoyl-[acp] => (3R)-3-Hydroxyoctadecanoyl-[acyl-carrier protein]. 3-Oxostearoyl-[acp] + NADPH + H+ <=> (3R)-3-Hydroxyoctadecanoyl-[acyl-carrier protein] + NADP+ (R07763, EC 1.1.1.100). Catalysed by 3-oxoacyl-[acyl-carrier protein] reductase: FN0494.
  (3R)-3-Hydroxyoctadecanoyl-[acyl-carrier protein] => (2E)-Octadecenoyl-[acp]. (3R)-3-Hydroxyoctadecanoyl-[acyl-carrier protein] <=> (2E)-Octadecenoyl-[acp] + H2O (R07764, EC 2.3.1.-, 4.2.1.-). Catalysed by 3-hydroxyacyl-[acyl-carrier-protein] dehydratase: FN0594.
  (2E)-Octadecenoyl-[acp] => Octadecanoyl-[acyl-carrier protein]. (2E)-Octadecenoyl-[acp] + NADH + H+ <=> Octadecanoyl-[acyl-carrier protein] + NAD+ (R07765, EC 1.3.1.9). Catalysed by enoyl-[acyl-carrier protein] reductase II: FN0174.

## Modules complete in this genome
  beta-Oxidation, acyl-CoA synthesis (M00086)
  Fatty acid biosynthesis, elongation (M00083)

## Related pathways
  Citrate cycle (TCA cycle)
